Biosynthesis of nucleotide sugars - Ornithorhynchus anatinus (platypus)
KEGG pathway oaa01250
Organism: Ornithorhynchus anatinus (platypus) (Eukaryotes > Animals > Mammals > Monotremata)
Genes are placed on KEGG's reference pathway by orthology. The organism may not use every step.
Class: Pathway map

## CMP-Neu5Ac/Neu5Gc biosynthesis, animals, UDP-GlcNAc => CMP-Neu5Ac => CMP-Neu5Gc (module M00955, complete in this genome)
1) UDP-N-acetyl-alpha-D-glucosamine => N-Acetyl-D-mannosamine. UDP-N-acetyl-alpha-D-glucosamine + H2O <=> N-Acetyl-D-mannosamine + UDP (R00414, EC 3.2.1.183). Catalysed by bifunctional UDP-N-acetylglucosamine 2-epimerase / N-acetylmannosamine kinase: GNE (100075502).
2) N-Acetyl-D-mannosamine => N-Acetyl-D-mannosamine 6-phosphate. ATP + N-Acetyl-D-mannosamine <=> ADP + N-Acetyl-D-mannosamine 6-phosphate (R02705, EC 2.7.1.60). Catalysed by bifunctional UDP-N-acetylglucosamine 2-epimerase / N-acetylmannosamine kinase: GNE.
3) N-Acetyl-D-mannosamine 6-phosphate => N-Acetylneuraminate 9-phosphate. N-Acetylneuraminate 9-phosphate + Orthophosphate <=> N-Acetyl-D-mannosamine 6-phosphate + Phosphoenolpyruvate + H2O (R04435, EC 2.5.1.56, 2.5.1.57). Catalysed by sialic acid synthase: NANS (100074951).
4) N-Acetylneuraminate 9-phosphate => N-Acetylneuraminate. N-Acetylneuraminate 9-phosphate + H2O <=> N-Acetylneuraminate + Orthophosphate (R01805, EC 3.1.3.29). Catalysed by N-acylneuraminate-9-phosphatase: NANP (100090918).
5) N-Acetylneuraminate <=> CMP-N-acetylneuraminate. CTP + N-Acetylneuraminate <=> Diphosphate + CMP-N-acetylneuraminate (R01117, EC 2.7.7.43). Catalysed by N-acylneuraminate/3-deoxy-D-glycero-D-galacto-nononate cytidylyltransferase: CMAS (100079158).
6) CMP-N-acetylneuraminate <=> CMP-N-glycoloylneuraminate. Reaction R01115. No gene is listed for this step.

## UDP-GlcNAc biosynthesis, eukaryotes, Fru-6P => UDP-GlcNAc (module M00892, complete in this genome)
1) D-Fructose 6-phosphate => D-Glucosamine 6-phosphate. L-Glutamine + D-Fructose 6-phosphate <=> L-Glutamate + D-Glucosamine 6-phosphate (R00768, EC 2.6.1.16). Catalysed by glutamine---fructose-6-phosphate transaminase (isomerizing): GFPT1 (100073443), GFPT2 (100073861).
2) D-Glucosamine 6-phosphate => N-Acetyl-D-glucosamine 6-phosphate. Acetyl-CoA + D-Glucosamine 6-phosphate <=> CoA + N-Acetyl-D-glucosamine 6-phosphate (R02058, EC 2.3.1.4). Catalysed by glucosamine-phosphate N-acetyltransferase: GNPNAT1 (100085130).
3) N-Acetyl-D-glucosamine 6-phosphate <=> N-Acetyl-alpha-D-glucosamine 1-phosphate (R08193, EC 5.4.2.3). Catalysed by phosphoacetylglucosamine mutase: PGM3 (100082112).
4) N-Acetyl-alpha-D-glucosamine 1-phosphate => UDP-N-acetyl-alpha-D-glucosamine. UTP + N-Acetyl-alpha-D-glucosamine 1-phosphate <=> Diphosphate + UDP-N-acetyl-alpha-D-glucosamine (R00416, EC 2.7.7.23). Catalysed by UDP-N-acetylglucosamine/UDP-N-acetylgalactosamine diphosphorylase: 100078618, UAP1L1 (100080627), UAP1 (103165295).

## UDP-Glc biosynthesis, Glc => UDP-Glc (module M00549, complete in this genome)
1) alpha-D-Glucose => alpha-D-Glucose 6-phosphate. ATP + alpha-D-Glucose <=> ADP + alpha-D-Glucose 6-phosphate (R01786, EC 2.7.1.1, 2.7.1.2). Catalysed by hexokinase: HK2 (100074718), HK3 (100079843), HK1 (100085443), HKDC1 (100088018); glucokinase: GCK (100091176), 114815128.
2) alpha-D-Glucose 6-phosphate => D-Glucose 1-phosphate. D-Glucose 1-phosphate <=> alpha-D-Glucose 6-phosphate (R00959, EC 5.4.2.2). Catalysed by phosphoglucomutase: PGM1 (103166740); phosphoglucomutase / phosphopentomutase: PGM2 (100082463).
3) D-Glucose 1-phosphate => UDP-glucose. UTP + D-Glucose 1-phosphate <=> Diphosphate + UDP-glucose (R00289, EC 2.7.7.9). Catalysed by UTP--glucose-1-phosphate uridylyltransferase: UGP2 (100082374).

## GDP-Man biosynthesis, Man => GDP-Man (module M01015, complete in this genome)
1) D-Mannose => D-Mannose 6-phosphate. ATP + D-Mannose <=> ADP + D-Mannose 6-phosphate (R01326, EC 2.7.1.1). Catalysed by hexokinase: HK2, HK3, HK1, HKDC1.
2) D-Mannose 6-phosphate <=> D-Mannose 1-phosphate (R01818, EC 5.4.2.8). Catalysed by phosphomannomutase: PMM2 (100075043), PMM1 (100093426).
3) D-Mannose 1-phosphate => GDP-mannose. GTP + D-Mannose 1-phosphate <=> Diphosphate + GDP-mannose (R00885, EC 2.7.7.13). Catalysed by mannose-1-phosphate guanylyltransferase: GMPPB (114806632), GMPPA (114814904).

## UDP-Gal biosynthesis, Gal => UDP-Gal (module M00554, complete in this genome)
1) alpha-D-Galactose => alpha-D-Galactose 1-phosphate. ATP + alpha-D-Galactose <=> ADP + alpha-D-Galactose 1-phosphate (R01092, EC 2.7.1.6). Catalysed by galactokinase: GALK1 (100086168), GALK2 (100092828).
2) alpha-D-Galactose 1-phosphate => UDP-alpha-D-galactose. UDP-glucose + alpha-D-Galactose 1-phosphate <=> D-Glucose 1-phosphate + UDP-alpha-D-galactose (R00955, EC 2.7.7.12). Catalysed by UDPglucose--hexose-1-phosphate uridylyltransferase: GALT (100681014).

## GDP-L-Fuc biosynthesis, GDP-Man => GDP-L-Fuc (module M01016, complete in this genome)
1) GDP-mannose => GDP-4-dehydro-6-deoxy-D-mannose. GDP-mannose <=> GDP-4-dehydro-6-deoxy-D-mannose + H2O (R00888, EC 4.2.1.47). Catalysed by GDPmannose 4,6-dehydratase: GMDS (100079151).
2) GDP-4-dehydro-6-deoxy-D-mannose => GDP-L-fucose. GDP-L-fucose + NADP+ <=> GDP-4-dehydro-6-deoxy-D-mannose + NADPH + H+ (R05692, EC 1.1.1.271). Catalysed by GDP-L-fucose synthase: GFUS (100089427).

## GDP-L-Fuc biosynthesis, L-Fuc => GDP-L-Fuc (module M01001, complete in this genome)
1) L-Fucose => L-Fucose 1-phosphate. ATP + L-Fucose <=> ADP + L-Fucose 1-phosphate (R03161, EC 2.7.1.52). Catalysed by fucokinase: FCSK (100075033).
2) L-Fucose 1-phosphate => GDP-L-fucose. GTP + L-Fucose 1-phosphate <=> Diphosphate + GDP-L-fucose (R01951, EC 2.7.7.30). Catalysed by fucose-1-phosphate guanylyltransferase: FPGT (100074992).

## UDP-Xyl/L-Ara biosynthesis, UDP-Glc => UDP-Xyl => UDP-L-Ala (module M00997, partly present)
1) UDP-glucose => UDP-glucuronate. UDP-glucose + H2O + 2 NAD+ <=> UDP-glucuronate + 2 NADH + 2 H+ (R00286, EC 1.1.1.22). Catalysed by UDPglucose 6-dehydrogenase: UGDH (100078689).
2) UDP-glucuronate => UDP-D-xylose. UDP-glucuronate <=> UDP-D-xylose + CO2 (R01384, EC 4.1.1.35). Catalysed by UDP-glucuronate decarboxylase: UXS1 (100075071).
3) UDP-D-xylose <=> UDP-L-arabinose. Reaction R01473. No gene is listed for this step.

## Further reactions
* dTDP-glucose => dTDP-4-oxo-6-deoxy-D-glucose. dTDP-glucose <=> dTDP-4-oxo-6-deoxy-D-glucose + H2O (R06513, EC 4.2.1.46). Catalysed by dTDP-glucose 4,6-dehydratase: TGDS (100081325).
* D-Fructose 6-phosphate <=> D-Mannose 6-phosphate. D-Mannose 6-phosphate <=> D-Fructose 6-phosphate (R00772, EC 5.3.1.8). Catalysed by mannose-6-phosphate isomerase: MPI (100081165).
* N-Acetyl-alpha-D-galactosamine 1-phosphate => UDP-N-acetyl-D-galactosamine. UTP + N-Acetyl-alpha-D-galactosamine 1-phosphate <=> Diphosphate + UDP-N-acetyl-D-galactosamine (R10183, EC 2.7.7.83). Catalysed by UDP-N-acetylglucosamine/UDP-N-acetylgalactosamine diphosphorylase: 100078618, UAP1L1, UAP1.
* D-Mannose 6-phosphate => 3-Deoxy-D-glycero-D-galacto-non-2-ulopyranosonate 9-phosphate. Phosphoenolpyruvate + D-Mannose 6-phosphate + H2O <=> 3-Deoxy-D-glycero-D-galacto-non-2-ulopyranosonate 9-phosphate + Orthophosphate (R11439, EC 2.5.1.132). Catalysed by sialic acid synthase: NANS.
* 3-Deoxy-D-glycero-D-galacto-non-2-ulopyranosonate => CMP-3-deoxy-D-glycero-D-galacto-non-2-ulopyranosonate. CTP + 3-Deoxy-D-glycero-D-galacto-non-2-ulopyranosonate <=> Diphosphate + CMP-3-deoxy-D-glycero-D-galacto-non-2-ulopyranosonate (R11441, EC 2.7.7.92). Catalysed by N-acylneuraminate/3-deoxy-D-glycero-D-galacto-nononate cytidylyltransferase: CMAS.
* myo-Inositol => D-Glucuronate. myo-Inositol + Oxygen <=> D-Glucuronate + H2O (R01184, EC 1.13.99.1). Catalysed by inositol oxygenase: MIOX (100082650).
* N-Acetyl-D-glucosamine => N-Acetyl-D-glucosamine 6-phosphate. ATP + N-Acetyl-D-glucosamine <=> ADP + N-Acetyl-D-glucosamine 6-phosphate (R01201, EC 2.7.1.59). Catalysed by N-acetylglucosamine kinase: NAGK (100092508).
* UDP-glucose <=> UDP-alpha-D-galactose (R00291, EC 5.1.3.2). Catalysed by UDP-glucose 4-epimerase: GALE (114817282).
* alpha-D-Glucose 6-phosphate <=> D-Fructose 6-phosphate (R13199, EC 5.3.1.9). Catalysed by glucose-6-phosphate isomerase: GPI (100079206).
* D-Fructose => D-Fructose 6-phosphate. ATP + D-Fructose <=> ADP + D-Fructose 6-phosphate (R00760, EC 2.7.1.1). Catalysed by hexokinase: HK2, HK3, HK1, HKDC1.
* D-Glucosamine => D-Glucosamine 6-phosphate. ATP + D-Glucosamine <=> ADP + D-Glucosamine 6-phosphate (R01961, EC 2.7.1.1). Catalysed by hexokinase: HK2, HK3, HK1, HKDC1.
* N-Acetyl-D-galactosamine => N-Acetyl-alpha-D-galactosamine 1-phosphate. N-Acetyl-D-galactosamine + ATP <=> N-Acetyl-alpha-D-galactosamine 1-phosphate + ADP (R08967, EC 2.7.1.157). Catalysed by N-acetylgalactosamine kinase: GALK2.

## Modules complete in this genome
* UDP-Glc biosynthesis, Glc => UDP-Glc (M00549)
* UDP-Gal biosynthesis, Gal => UDP-Gal (M00554)
* UDP-GlcNAc biosynthesis, eukaryotes, Fru-6P => UDP-GlcNAc (M00892)
* CMP-Neu5Ac/Neu5Gc biosynthesis, animals, UDP-GlcNAc => CMP-Neu5Ac => CMP-Neu5Gc (M00955)
* GDP-L-Fuc biosynthesis, GDP-Man => GDP-L-Fuc (M01016)
* UDP-GlcNAc biosynthesis, GlcNAc => UDP-GlcNAc (M01003)
* GDP-Man biosynthesis, Man => GDP-Man (M01015)
* GDP-L-Fuc biosynthesis, L-Fuc => GDP-L-Fuc (M01001)
* GDP-Man biosynthesis, Fru-6P => GDP-Man (M01000)
